A KEGG organism pathway
Organism: Shimwellia blattae (Prokaryotes > Bacteria > Enterobacteria > Shimwellia) (part 1 of 2)
Genes are placed on KEGG's reference pathway by orthology. The organism may not use every step.

Reaction sequence 1:
1. L-Glutamate => L-Glutamyl-tRNA(Glu). tRNA(Glu) + L-Glutamate + ATP <=> L-Glutamyl-tRNA(Glu) + Diphosphate + AMP (R05578, EC 6.1.1.17). Catalysed by glutamyl-tRNA synthetase: gltX (EBL_c11150).
2. L-Glutamyl-tRNA(Glu) => (S)-4-Amino-5-oxopentanoate. L-Glutamyl-tRNA(Glu) + NADPH + H+ <=> (S)-4-Amino-5-oxopentanoate + tRNA(Glu) + NADP+ (R04109, EC 1.2.1.70). Catalysed by glutamyl-tRNA reductase: hemA (EBL_c18740).
3. (S)-4-Amino-5-oxopentanoate => 5-Aminolevulinate. 5-Aminolevulinate <=> (S)-4-Amino-5-oxopentanoate (R02272, EC 5.4.3.8). Catalysed by glutamate-1-semialdehyde 2,1-aminomutase: hemL (EBL_c32090).
4. 5-Aminolevulinate => Porphobilinogen. 2 5-Aminolevulinate <=> Porphobilinogen + 2 H2O (R00036, EC 4.2.1.24). Catalysed by porphobilinogen synthase: hemB (EBL_c29490).
5. Porphobilinogen => Hydroxymethylbilane. 4 Porphobilinogen + H2O <=> Hydroxymethylbilane + 4 Ammonia (R00084, EC 2.5.1.61). Catalysed by hydroxymethylbilane synthase: EBL_c37800.
6. Hydroxymethylbilane => Uroporphyrinogen III. Hydroxymethylbilane <=> Uroporphyrinogen III + H2O (R03165, EC 4.2.1.75). Catalysed by uroporphyrinogen-III synthase: hemD (EBL_c37810).
7. Uroporphyrinogen III => Coproporphyrinogen III. Uroporphyrinogen III <=> Coproporphyrinogen III + 4 CO2 (R03197, EC 4.1.1.37). Catalysed by uroporphyrinogen decarboxylase: hemE (EBL_c37100).
8. Coproporphyrinogen III => Protoporphyrinogen IX. Coproporphyrinogen III + Oxygen <=> Protoporphyrinogen IX + 2 CO2 + 2 H2O (R03220, EC 1.3.3.3). Catalysed by coproporphyrinogen III oxidase: hemF (EBL_c10880). Alternatively: Coproporphyrinogen III + 2 S-Adenosyl-L-methionine <=> Protoporphyrinogen IX + 2 CO2 + 2 L-Methionine + 2 5'-Deoxyadenosine (R06895, EC 1.3.98.3). Catalysed by oxygen-independent coproporphyrinogen III oxidase: hemN (EBL_c39390).
9. Protoporphyrinogen IX => Protoporphyrin. Protoporphyrinogen IX + 3 Quinone <=> Protoporphyrin + 3 Hydroquinone (R09489, EC 1.3.5.3). Catalysed by menaquinone-dependent protoporphyrinogen oxidase: hemG (EBL_c37420).
10. Protoporphyrin => Heme. Protoporphyrin + Fe2+ <=> Heme + 2 H+ (R00310, EC 4.98.1.1). Catalysed by protoporphyrin/coproporphyrin ferrochelatase: hemH (EBL_c28490).

Reaction sequence 2:
1. Cob(II)yrinate a,c diamide => Adenosyl cobyrinate a,c diamide. 2 ATP + 2 Cob(II)yrinate a,c diamide + [Reduced NADPH---hemoprotein reductase] <=> 2 Triphosphate + 2 Adenosyl cobyrinate a,c diamide + [Oxidized NADPH---hemoprotein reductase] (R12184, EC 2.5.1.17). Catalysed by cob(I)alamin adenosyltransferase: EBL_c30220; cob(I)alamin adenosyltransferase: btuR (EBL_c16180).
2. Adenosyl cobyrinate a,c diamide => Adenosyl cobyrinate hexaamide. Adenosyl cobyrinate a,c diamide + 4 L-Glutamine + 4 ATP + 4 H2O <=> Adenosyl cobyrinate hexaamide + 4 L-Glutamate + 4 Orthophosphate + 4 ADP (R05225, EC 6.3.5.10). Catalysed by adenosylcobyric acid synthase: cbiP (EBL_c14920).
3. Adenosyl cobyrinate hexaamide => Adenosyl cobinamide. ATP + Adenosyl cobyrinate hexaamide + (R)-1-Aminopropan-2-ol <=> ADP + Orthophosphate + Adenosyl cobinamide (R07302, EC 6.3.1.10). Catalysed by adenosylcobinamide-phosphate synthase: cbiB (EBL_c14770).
4. Adenosyl cobinamide => Adenosyl cobinamide phosphate. Adenosyl cobinamide + ATP <=> Adenosyl cobinamide phosphate + ADP (R05221, EC 2.7.1.156). Catalysed by adenosylcobinamide kinase / adenosylcobinamide-phosphate guanylyltransferase: cobU (EBL_c14930). Alternatively: Adenosyl cobinamide + GTP <=> Adenosyl cobinamide phosphate + GDP (R06558, EC 2.7.1.156). Catalysed by adenosylcobinamide kinase / adenosylcobinamide-phosphate guanylyltransferase: cobU.
- Alternative to steps 3-4: Adenosyl cobyrinate hexaamide => Adenosyl cobinamide phosphate. Adenosyl cobyrinate hexaamide + D-1-Aminopropan-2-ol O-phosphate + ATP <=> Adenosyl cobinamide phosphate + ADP + Orthophosphate (R06529, EC 6.3.1.10). Catalysed by adenosylcobinamide-phosphate synthase: cbiB.
5. Adenosyl cobinamide phosphate => Adenosine-GDP-cobinamide. Adenosyl cobinamide phosphate + GTP <=> Adenosine-GDP-cobinamide + Diphosphate (R05222, EC 2.7.7.62). Catalysed by adenosylcobinamide kinase / adenosylcobinamide-phosphate guanylyltransferase: cobU.
6. New starting compound: Dimethylbenzimidazole => N1-(5-Phospho-alpha-D-ribosyl)-5,6-dimethylbenzimidazole. Nicotinate D-ribonucleotide + Dimethylbenzimidazole <=> Nicotinate + N1-(5-Phospho-alpha-D-ribosyl)-5,6-dimethylbenzimidazole + H+ (R04148, EC 2.4.2.21). Catalysed by nicotinate-nucleotide--dimethylbenzimidazole phosphoribosyltransferase: cobT (EBL_c14950).
7. N1-(5-Phospho-alpha-D-ribosyl)-5,6-dimethylbenzimidazole => alpha-Ribazole. N1-(5-Phospho-alpha-D-ribosyl)-5,6-dimethylbenzimidazole + H2O <=> alpha-Ribazole + Orthophosphate (R04594, EC 3.1.3.73). Catalysed by alpha-ribazole phosphatase: phpB (EBL_c27270).
8. Adenosine-GDP-cobinamide + alpha-Ribazole => Cobamide coenzyme. Cobamide coenzyme + GMP <=> Adenosine-GDP-cobinamide + alpha-Ribazole (R05223, EC 2.7.8.26). Catalysed by adenosylcobinamide-GDP ribazoletransferase: cobS (EBL_c14940).

Reaction sequence 3:
1. Malonyl-[acyl-carrier protein] => Malonyl-[acp] methyl ester. S-Adenosyl-L-methionine + Malonyl-[acyl-carrier protein] <=> S-Adenosyl-L-homocysteine + Malonyl-[acp] methyl ester (R09543, EC 2.1.1.197). Catalysed by malonyl-CoA O-methyltransferase: bioC (EBL_c26190).
2. Malonyl-[acp] methyl ester => 3-Ketoglutaryl-[acp] methyl ester. Malonyl-[acp] methyl ester + Malonyl-[acyl-carrier protein] <=> 3-Ketoglutaryl-[acp] methyl ester + CO2 + Acyl-carrier protein (R10115, EC 2.3.1.179, 2.3.1.41). Catalysed by 3-oxoacyl-[acyl-carrier-protein] synthase I: fabB (EBL_c12240); 3-oxoacyl-[acyl-carrier-protein] synthase II: fabF (EBL_c24050).
3. 3-Ketoglutaryl-[acp] methyl ester => 3-Hydroxyglutaryl-[acp] methyl ester. 3-Ketoglutaryl-[acp] methyl ester + NADPH + H+ <=> 3-Hydroxyglutaryl-[acp] methyl ester + NADP+ (R10116, EC 1.1.1.100). Catalysed by 3-oxoacyl-[acyl-carrier protein] reductase: fabG (EBL_c24070), EBL_c31000.
4. 3-Hydroxyglutaryl-[acp] methyl ester => Enoylglutaryl-[acp] methyl ester. 3-Hydroxyglutaryl-[acp] methyl ester <=> Enoylglutaryl-[acp] methyl ester + H2O (R10117, EC 4.2.1.59). Catalysed by 3-hydroxyacyl-[acyl-carrier-protein] dehydratase: fabZ (EBL_c31850).
5. Enoylglutaryl-[acp] methyl ester => Glutaryl-[acp] methyl ester. Enoylglutaryl-[acp] methyl ester + NADPH + H+ <=> Glutaryl-[acp] methyl ester + NADP+ (R10118, EC 1.3.1.10). Catalysed by enoyl-[acyl-carrier protein] reductase I: EBL_c16400.
6. Glutaryl-[acp] methyl ester => 3-Ketopimeloyl-[acp] methyl ester. Glutaryl-[acp] methyl ester + Malonyl-[acyl-carrier protein] <=> 3-Ketopimeloyl-[acp] methyl ester + CO2 + Acyl-carrier protein (R10119, EC 2.3.1.179, 2.3.1.41). Catalysed by 3-oxoacyl-[acyl-carrier-protein] synthase I: fabB; 3-oxoacyl-[acyl-carrier-protein] synthase II: fabF.
7. 3-Ketopimeloyl-[acp] methyl ester => 3-Hydroxypimeloyl-[acp] methyl ester. 3-Ketopimeloyl-[acp] methyl ester + NADPH + H+ <=> 3-Hydroxypimeloyl-[acp] methyl ester + NADP+ (R10120, EC 1.1.1.100). Catalysed by 3-oxoacyl-[acyl-carrier protein] reductase: fabG, EBL_c31000.
8. 3-Hydroxypimeloyl-[acp] methyl ester => Enoylpimeloyl-[acp] methyl ester. 3-Hydroxypimeloyl-[acp] methyl ester <=> Enoylpimeloyl-[acp] methyl ester + H2O (R10121, EC 4.2.1.59). Catalysed by 3-hydroxyacyl-[acyl-carrier-protein] dehydratase: fabZ.
9. Enoylpimeloyl-[acp] methyl ester => Pimeloyl-[acyl-carrier protein] methyl ester. Enoylpimeloyl-[acp] methyl ester + NADPH + H+ <=> Pimeloyl-[acyl-carrier protein] methyl ester + NADP+ (R10122, EC 1.3.1.10). Catalysed by enoyl-[acyl-carrier protein] reductase I: EBL_c16400.
10. Pimeloyl-[acyl-carrier protein] methyl ester => Pimeloyl-[acyl-carrier protein]. Pimeloyl-[acyl-carrier protein] methyl ester + H2O <=> Pimeloyl-[acyl-carrier protein] + Methanol (R09725, EC 3.1.1.85). Catalysed by pimeloyl-[acyl-carrier protein] methyl ester esterase: bioH (EBL_c02170).

Reaction sequence 4:
1. GTP => 2,5-Diamino-6-(5-phospho-D-ribosylamino)pyrimidin-4(3H)-one. GTP + 4 H2O <=> Formate + 2,5-Diamino-6-(5-phospho-D-ribosylamino)pyrimidin-4(3H)-one + 2 Orthophosphate (R00425, EC 3.5.4.25). Catalysed by GTP cyclohydrolase II: EBL_c16250.
2. 2,5-Diamino-6-(5-phospho-D-ribosylamino)pyrimidin-4(3H)-one => 5-Amino-6-(5'-phosphoribosylamino)uracil. 2,5-Diamino-6-(5-phospho-D-ribosylamino)pyrimidin-4(3H)-one + H2O <=> 5-Amino-6-(5'-phosphoribosylamino)uracil + Ammonia (R03459, EC 3.5.4.26). Catalysed by diaminohydroxyphosphoribosylaminopyrimidine deaminase / 5-amino-6-(5-phosphoribosylamino)uracil reductase: ribD (EBL_c29080).
3. 5-Amino-6-(5'-phosphoribosylamino)uracil => 5-Amino-6-(5'-phospho-D-ribitylamino)uracil. 5-Amino-6-(5'-phospho-D-ribitylamino)uracil + NADP+ <=> 5-Amino-6-(5'-phosphoribosylamino)uracil + NADPH + H+ (R03458, EC 1.1.1.193). Catalysed by diaminohydroxyphosphoribosylaminopyrimidine deaminase / 5-amino-6-(5-phosphoribosylamino)uracil reductase: ribD.
4. 5-Amino-6-(5'-phospho-D-ribitylamino)uracil => 5-Amino-6-(1-D-ribitylamino)uracil. 5-Amino-6-(5'-phospho-D-ribitylamino)uracil + H2O <=> 5-Amino-6-(1-D-ribitylamino)uracil + Orthophosphate (R07280, EC 3.1.3.104). Catalysed by FMN hydrolase / 5-amino-6-(5-phospho-D-ribitylamino)uracil phosphatase: yigB (EBL_c37730).
5. New starting compound: D-Ribulose 5-phosphate => L-3,4-Dihydroxybutan-2-one 4-phosphate. D-Ribulose 5-phosphate <=> L-3,4-Dihydroxybutan-2-one 4-phosphate + Formate (R07281, EC 4.1.99.12). Catalysed by 3,4-dihydroxy 2-butanone 4-phosphate synthase: ribB (EBL_c05470).
6. 5-Amino-6-(1-D-ribitylamino)uracil + L-3,4-Dihydroxybutan-2-one 4-phosphate => 6,7-Dimethyl-8-(D-ribityl)lumazine. 5-Amino-6-(1-D-ribitylamino)uracil + L-3,4-Dihydroxybutan-2-one 4-phosphate <=> 6,7-Dimethyl-8-(D-ribityl)lumazine + 2 H2O + Orthophosphate (R04457, EC 2.5.1.78). Catalysed by 6,7-dimethyl-8-ribityllumazine synthase: ribE (EBL_c29070).
7. 6,7-Dimethyl-8-(D-ribityl)lumazine => Riboflavin. 2 6,7-Dimethyl-8-(D-ribityl)lumazine <=> Riboflavin + 5-Amino-6-(1-D-ribitylamino)uracil (R00066, EC 2.5.1.9). Catalysed by riboflavin synthase: ribC (EBL_c23000).
8. Riboflavin => FMN. ATP + Riboflavin <=> ADP + FMN (R00549, EC 2.7.1.26). Catalysed by riboflavin kinase / FMN adenylyltransferase: ribF (EBL_c33330).
9. FMN => FAD. ATP + FMN <=> Diphosphate + FAD (R00161, EC 2.7.7.2). Catalysed by riboflavin kinase / FMN adenylyltransferase: ribF.

Reaction sequence 5:
1. Chorismate <=> Isochorismate (R01717, EC 5.4.4.2). Catalysed by menaquinone-specific isochorismate synthase: menF (EBL_c12840).
2. Isochorismate => 2-Succinyl-5-enolpyruvyl-6-hydroxy-3-cyclohexene-1-carboxylate. Isochorismate + 2-Oxoglutarate <=> 2-Succinyl-5-enolpyruvyl-6-hydroxy-3-cyclohexene-1-carboxylate + CO2 (R08165, EC 2.2.1.9). Catalysed by 2-succinyl-5-enolpyruvyl-6-hydroxy-3-cyclohexene-1-carboxylate synthase: menD (EBL_c12850).
3. 2-Succinyl-5-enolpyruvyl-6-hydroxy-3-cyclohexene-1-carboxylate => (1R,6R)-6-Hydroxy-2-succinylcyclohexa-2,4-diene-1-carboxylate. 2-Succinyl-5-enolpyruvyl-6-hydroxy-3-cyclohexene-1-carboxylate <=> (1R,6R)-6-Hydroxy-2-succinylcyclohexa-2,4-diene-1-carboxylate + Pyruvate (R08166, EC 4.2.99.20). Catalysed by 2-succinyl-6-hydroxy-2,4-cyclohexadiene-1-carboxylate synthase: yfbB (EBL_c12860).
4. (1R,6R)-6-Hydroxy-2-succinylcyclohexa-2,4-diene-1-carboxylate => 2-Succinylbenzoate. 2-Succinylbenzoate + H2O <=> (1R,6R)-6-Hydroxy-2-succinylcyclohexa-2,4-diene-1-carboxylate (R04031, EC 4.2.1.113). Catalysed by o-succinylbenzoate synthase: menC (EBL_c12880).
5. 2-Succinylbenzoate => 2-Succinylbenzoyl-CoA. ATP + 2-Succinylbenzoate + CoA <=> AMP + Diphosphate + 2-Succinylbenzoyl-CoA (R04030, EC 6.2.1.26). Catalysed by o-succinylbenzoate---CoA ligase: menE (EBL_c12890).
6. 2-Succinylbenzoyl-CoA => 1,4-Dihydroxy-2-naphthoyl-CoA. 2-Succinylbenzoyl-CoA <=> 1,4-Dihydroxy-2-naphthoyl-CoA + H2O (R07263, EC 4.1.3.36). Catalysed by naphthoate synthase: menB (EBL_c12870).
7. 1,4-Dihydroxy-2-naphthoyl-CoA => 1,4-Dihydroxy-2-naphthoate. 1,4-Dihydroxy-2-naphthoyl-CoA + H2O <=> 1,4-Dihydroxy-2-naphthoate + CoA (R07262, EC 3.1.2.28). Catalysed by 1,4-dihydroxy-2-naphthoyl-CoA hydrolase: ydiI (EBL_c16680).
8. 1,4-Dihydroxy-2-naphthoate + all-trans-Polyprenyl diphosphate => Demethylmenaquinol. all-trans-Polyprenyl diphosphate + 1,4-Dihydroxy-2-naphthoate <=> Demethylmenaquinol + Diphosphate + CO2 (R10757, EC 2.5.1.74). Catalysed by 1,4-dihydroxy-2-naphthoate polyprenyltransferase: menA (EBL_c38630).
9. Demethylmenaquinol => Menaquinol. Demethylmenaquinol + S-Adenosyl-L-methionine <=> Menaquinol + S-Adenosyl-L-homocysteine (R09736, EC 2.1.1.163). Catalysed by demethylmenaquinone methyltransferase / 2-methoxy-6-polyprenyl-1,4-benzoquinol methylase: ubiE (EBL_c37570).

Reaction sequence 6:
1. Chorismate <=> 4-Hydroxybenzoate. 4-Hydroxybenzoate + Pyruvate <=> Chorismate (R01302, EC 4.1.3.40). Catalysed by chorismate lyase: ubiC (EBL_c36740).
2. 4-Hydroxybenzoate + all-trans-Polyprenyl diphosphate => 4-Hydroxy-3-polyprenylbenzoate. all-trans-Polyprenyl diphosphate + 4-Hydroxybenzoate <=> 4-Hydroxy-3-polyprenylbenzoate + Diphosphate (R05000, EC 2.5.1.39). Catalysed by 4-hydroxybenzoate polyprenyltransferase: ubiA (EBL_c36730).
3. 4-Hydroxy-3-polyprenylbenzoate => 2-Polyprenylphenol. 2-Polyprenylphenol + CO2 <=> 4-Hydroxy-3-polyprenylbenzoate (R04985, EC 4.1.1.98). Catalysed by 4-hydroxy-3-polyprenylbenzoate decarboxylase: ubiD (EBL_c37490); flavin prenyltransferase: ubiX (EBL_c04750).
4. 2-Polyprenylphenol => 2-Polyprenyl-6-hydroxyphenol. 2-Polyprenylphenol + NADPH + H+ + Oxygen <=> 2-Polyprenyl-6-hydroxyphenol + NADP+ + H2O (R08768, EC 1.14.13.240). Catalysed by 2-polyprenylphenol 6-hydroxylase: visC (EBL_c06700).
5. 2-Polyprenyl-6-hydroxyphenol => 2-Polyprenyl-6-methoxyphenol. 2-Polyprenyl-6-hydroxyphenol + S-Adenosyl-L-methionine <=> 2-Polyprenyl-6-methoxyphenol + S-Adenosyl-L-homocysteine (R08769, EC 2.1.1.222). Catalysed by 2-polyprenyl-6-hydroxyphenyl methylase / 3-demethylubiquinone-9 3-methyltransferase: ubiG (EBL_c13050).
6. 2-Polyprenyl-6-methoxyphenol => 2-Methoxy-6-all-trans-polyprenyl-1,4-benzoquinol. 2-Polyprenyl-6-methoxyphenol + Oxygen <=> 2-Methoxy-6-all-trans-polyprenyl-1,4-benzoquinol + H2O (R12658, EC 1.14.13.-). Catalysed by 2-octaprenyl-6-methoxyphenol hydroxylase: ubiH (EBL_c06690).
7. 2-Methoxy-6-all-trans-polyprenyl-1,4-benzoquinol => 5-Methoxy-2-methyl-3-(all-trans-polyprenyl)benzene-1,4-diol. S-Adenosyl-L-methionine + 2-Methoxy-6-all-trans-polyprenyl-1,4-benzoquinol <=> S-Adenosyl-L-homocysteine + 5-Methoxy-2-methyl-3-(all-trans-polyprenyl)benzene-1,4-diol (R09737, EC 2.1.1.201). Catalysed by demethylmenaquinone methyltransferase / 2-methoxy-6-polyprenyl-1,4-benzoquinol methylase: ubiE.
8. 5-Methoxy-2-methyl-3-(all-trans-polyprenyl)benzene-1,4-diol => 3-Demethylubiquinol. 5-Methoxy-2-methyl-3-(all-trans-polyprenyl)benzene-1,4-diol + Reduced acceptor + Oxygen <=> 3-Demethylubiquinol + Acceptor + H2O (R12067, EC 1.14.99.60). Catalysed by 3-demethoxyubiquinol 3-hydroxylase: ubiF (EBL_c27110).
9. 3-Demethylubiquinol => Ubiquinol. S-Adenosyl-L-methionine + 3-Demethylubiquinol <=> S-Adenosyl-L-homocysteine + Ubiquinol (R12657, EC 2.1.1.64). Catalysed by 2-polyprenyl-6-hydroxyphenyl methylase / 3-demethylubiquinone-9 3-methyltransferase: ubiG.

Reaction sequence 7 (genes listed for only part of it):
1. GTP => Formamidopyrimidine nucleoside triphosphate. GTP + H2O <=> Formamidopyrimidine nucleoside triphosphate (R00428, EC 3.5.4.16). Catalysed by GTP cyclohydrolase IA: folE (EBL_c13570).
2. Formamidopyrimidine nucleoside triphosphate => 2,5-Diaminopyrimidine nucleoside triphosphate. Formamidopyrimidine nucleoside triphosphate + H2O <=> 2,5-Diaminopyrimidine nucleoside triphosphate + Formate (R05046, EC 3.5.4.16). Catalysed by GTP cyclohydrolase IA: folE.
3. 2,5-Diaminopyrimidine nucleoside triphosphate <=> 2,5-Diamino-6-(5'-triphosphoryl-3',4'-trihydroxy-2'-oxopentyl)-amino-4-oxopyrimidine (R05048, EC 3.5.4.16). Catalysed by GTP cyclohydrolase IA: folE.
4. 2,5-Diamino-6-(5'-triphosphoryl-3',4'-trihydroxy-2'-oxopentyl)-amino-4-oxopyrimidine => 7,8-Dihydroneopterin 3'-triphosphate. 7,8-Dihydroneopterin 3'-triphosphate + H2O <=> 2,5-Diamino-6-(5'-triphosphoryl-3',4'-trihydroxy-2'-oxopentyl)-amino-4-oxopyrimidine (R04639, EC 3.5.4.16). Catalysed by GTP cyclohydrolase IA: folE.
5. 7,8-Dihydroneopterin 3'-triphosphate => Dihydroneopterin phosphate. 7,8-Dihydroneopterin 3'-triphosphate + H2O <=> Dihydroneopterin phosphate + Diphosphate (R04638, EC 3.6.1.67). Catalysed by dihydroneopterin triphosphate diphosphatase: ntpA (EBL_c23250).
6. Dihydroneopterin phosphate => 7,8-Dihydroneopterin. Reaction R04621. No gene is listed for this step.
- Alternative to steps 5-6: 7,8-Dihydroneopterin 3'-triphosphate => 7,8-Dihydroneopterin. 7,8-Dihydroneopterin 3'-triphosphate + 3 H2O <=> 7,8-Dihydroneopterin + 3 Orthophosphate (R04620, EC 3.1.3.1). Catalysed by alkaline phosphatase: phoA (EBL_c30300).
7. 7,8-Dihydroneopterin => 6-(Hydroxymethyl)-7,8-dihydropterin. 7,8-Dihydroneopterin <=> Glycolaldehyde + 6-(Hydroxymethyl)-7,8-dihydropterin (R03504, EC 4.1.2.25). Catalysed by 7,8-dihydroneopterin aldolase/epimerase/oxygenase: folB (EBL_c05370).
8. 6-(Hydroxymethyl)-7,8-dihydropterin => 6-Hydroxymethyl-7,8-dihydropterin diphosphate. ATP + 6-(Hydroxymethyl)-7,8-dihydropterin <=> AMP + 6-Hydroxymethyl-7,8-dihydropterin diphosphate (R03503, EC 2.7.6.3). Catalysed by 2-amino-4-hydroxy-6-hydroxymethyldihydropteridine diphosphokinase: folK (EBL_c32200).
9. From the product of step 7: 6-(Hydroxymethyl)-7,8-dihydropterin => Dihydropteroate. 6-(Hydroxymethyl)-7,8-dihydropterin + 4-Aminobenzoate <=> Dihydropteroate + H2O (R03066, EC 2.5.1.15). Catalysed by dihydropteroate synthase: folP (EBL_c04020).
10. From the product of step 8: 6-Hydroxymethyl-7,8-dihydropterin diphosphate => Dihydropteroate. 6-Hydroxymethyl-7,8-dihydropterin diphosphate + 4-Aminobenzoate <=> Diphosphate + Dihydropteroate (R03067, EC 2.5.1.15). Catalysed by dihydropteroate synthase: folP.
11. Dihydropteroate => Dihydrofolate. ATP + Dihydropteroate + L-Glutamate <=> ADP + Orthophosphate + Dihydrofolate (R02237, EC 6.3.2.12, 6.3.2.17). Catalysed by dihydrofolate synthase / folylpolyglutamate synthase: folC (EBL_c12320).
12. Dihydrofolate <=> Tetrahydrofolate. Tetrahydrofolate + NAD+ <=> Dihydrofolate + NADH + H+ (R00936, EC 1.5.1.3). Catalysed by dihydrofolate reductase: folA (EBL_c33030). Alternatively: Tetrahydrofolate + NADP+ <=> Dihydrofolate + NADPH + H+ (R00939, EC 1.5.1.3). Catalysed by dihydrofolate reductase: folA.

Reaction sequence 8 (genes listed for only part of it):
1. Sulfur-carrier protein => Adenylyl-[sulfur-carrier protein]. Sulfur-carrier protein + ATP <=> Adenylyl-[sulfur-carrier protein] + Diphosphate (R07459, EC 2.7.7.73). Catalysed by sulfur carrier protein ThiS adenylyltransferase: thiF (EBL_c37150).
2. Adenylyl-[sulfur-carrier protein] => Thiocarboxy-[sulfur-carrier protein]. [Enzyme]-S-sulfanylcysteine + Adenylyl-[sulfur-carrier protein] + Reduced acceptor <=> AMP + Thiocarboxy-[sulfur-carrier protein] + [Enzyme]-cysteine + Acceptor (R07461, EC 2.8.1.4). Catalysed by tRNA uracil 4-sulfurtransferase: thiI (EBL_c29000).
3. New starting compound: L-Tyrosine => Iminoglycine. L-Tyrosine + S-Adenosyl-L-methionine + Reduced acceptor <=> Iminoglycine + 4-Cresol + 5'-Deoxyadenosine + L-Methionine + Acceptor (R10246, EC 4.1.99.19). Catalysed by 2-iminoacetate synthase: thiH (EBL_c37180).
4. 1-Deoxy-D-xylulose 5-phosphate + Iminoglycine + Thiocarboxy-[sulfur-carrier protein] => 2-[(2R,5Z)-2-Carboxy-4-methylthiazol-5(2H)-ylidene]ethyl phosphate. 1-Deoxy-D-xylulose 5-phosphate + Iminoglycine + Thiocarboxy-[sulfur-carrier protein] <=> 2-[(2R,5Z)-2-Carboxy-4-methylthiazol-5(2H)-ylidene]ethyl phosphate + Sulfur-carrier protein + 2 H2O (R10247, EC 2.8.1.10). Catalysed by thiazole synthase: thiG (EBL_c37170).
5. 2-[(2R,5Z)-2-Carboxy-4-methylthiazol-5(2H)-ylidene]ethyl phosphate => 2-(2-Carboxy-4-methylthiazol-5-yl)ethyl phosphate. Reaction R09977. No gene is listed for this step.
6. New starting compound: Aminoimidazole ribotide => 4-Amino-2-methyl-5-(phosphooxymethyl)pyrimidine. Aminoimidazole ribotide + S-Adenosyl-L-methionine <=> 4-Amino-2-methyl-5-(phosphooxymethyl)pyrimidine + 5'-Deoxyadenosine + L-Methionine + Formate + CO (R03472, EC 4.1.99.17). Catalysed by phosphomethylpyrimidine synthase: thiC (EBL_c37130).
7. 4-Amino-2-methyl-5-(phosphooxymethyl)pyrimidine => 4-Amino-5-hydroxymethyl-2-methylpyrimidine diphosphate. ATP + 4-Amino-2-methyl-5-(phosphooxymethyl)pyrimidine <=> ADP + 4-Amino-5-hydroxymethyl-2-methylpyrimidine diphosphate (R04509, EC 2.7.4.7). Catalysed by hydroxymethylpyrimidine/phosphomethylpyrimidine kinase: thiD (EBL_c14290).
8. 4-Amino-5-hydroxymethyl-2-methylpyrimidine diphosphate + 2-(2-Carboxy-4-methylthiazol-5-yl)ethyl phosphate => Thiamin monophosphate. 4-Amino-5-hydroxymethyl-2-methylpyrimidine diphosphate + 2-(2-Carboxy-4-methylthiazol-5-yl)ethyl phosphate <=> Thiamin monophosphate + Diphosphate + CO2 (R10712, EC 2.5.1.3). Catalysed by thiamine-phosphate pyrophosphorylase: thiE (EBL_c37140).
9. Thiamin monophosphate => Thiamin diphosphate. ATP + Thiamin monophosphate <=> ADP + Thiamin diphosphate (R00617, EC 2.7.4.16). Catalysed by thiamine-monophosphate kinase: thiL (EBL_c29050).

Reaction sequence 9:
1. L-Glutamyl-tRNA(Glu) => (S)-4-Amino-5-oxopentanoate. Reaction R04109 (hemA), as in step 2 of reaction sequence 1.
2. (S)-4-Amino-5-oxopentanoate => 5-Aminolevulinate. Reaction R02272 (hemL), as in step 3 of reaction sequence 1.
3. 5-Aminolevulinate => Porphobilinogen. Reaction R00036 (hemB), as in step 4 of reaction sequence 1.
4. Porphobilinogen => Hydroxymethylbilane. Reaction R00084 (EBL_c37800), as in step 5 of reaction sequence 1.
5. Hydroxymethylbilane => Uroporphyrinogen III. Reaction R03165 (hemD), as in step 6 of reaction sequence 1.
6. Uroporphyrinogen III => Precorrin 2. 2 S-Adenosyl-L-methionine + Uroporphyrinogen III <=> 2 S-Adenosyl-L-homocysteine + Precorrin 2 (R03194, EC 2.1.1.107). Catalysed by uroporphyrin-III C-methyltransferase / precorrin-2 dehydrogenase / sirohydrochlorin ferrochelatase: cysG (EBL_c02470); uroporphyrin-III C-methyltransferase: hemX (EBL_c37820).
7. Precorrin 2 => Sirohydrochlorin. Precorrin 2 + NAD+ <=> Sirohydrochlorin + NADH + H+ (R03947, EC 1.3.1.76). Catalysed by uroporphyrin-III C-methyltransferase / precorrin-2 dehydrogenase / sirohydrochlorin ferrochelatase: cysG.
8. Sirohydrochlorin => Siroheme. Siroheme + 2 H+ <=> Fe2+ + Sirohydrochlorin (R02864, EC 4.99.1.4). Catalysed by uroporphyrin-III C-methyltransferase / precorrin-2 dehydrogenase / sirohydrochlorin ferrochelatase: cysG.

Reaction sequence 10:
1. Chorismate <=> 4-Hydroxybenzoate. Reaction R01302 (ubiC), as in step 1 of reaction sequence 6.
2. 4-Hydroxybenzoate + all-trans-Polyprenyl diphosphate => 4-Hydroxy-3-polyprenylbenzoate. Reaction R05000 (ubiA), as in step 2 of reaction sequence 6.
3. 4-Hydroxy-3-polyprenylbenzoate => 2-Polyprenylphenol. Reaction R04985 (ubiD, ubiX), as in step 3 of reaction sequence 6.
4. 2-Polyprenylphenol => 2-Polyprenyl-6-hydroxyphenol. 2-Polyprenylphenol + Prephenate + Acceptor <=> 2-Polyprenyl-6-hydroxyphenol + Phenylpyruvate + CO2 + Reduced acceptor (R13439, EC 1.97.1.15). Catalysed by 2-(all-trans-polyprenyl)phenol 6-hydroxylase (prephenate) UbiU: yhbU (EBL_c04310); 2-(all-trans-polyprenyl)phenol 6-hydroxylase (prephenate) UbiV: yhbV (EBL_c04300).
5. 2-Polyprenyl-6-hydroxyphenol => 2-Polyprenyl-6-methoxyphenol. Reaction R08769 (ubiG), as in step 5 of reaction sequence 6.
6. 2-Polyprenyl-6-methoxyphenol => 2-Methoxy-6-all-trans-polyprenyl-1,4-benzoquinol. 2-Polyprenyl-6-methoxyphenol + Prephenate + Acceptor <=> 2-Methoxy-6-all-trans-polyprenyl-1,4-benzoquinol + Phenylpyruvate + CO2 + Reduced acceptor (R13440, EC 1.97.1.15). Catalysed by 2-(all-trans-polyprenyl)phenol 6-hydroxylase (prephenate) UbiU: yhbU; 2-(all-trans-polyprenyl)phenol 6-hydroxylase (prephenate) UbiV: yhbV.
7. 2-Methoxy-6-all-trans-polyprenyl-1,4-benzoquinol => 5-Methoxy-2-methyl-3-(all-trans-polyprenyl)benzene-1,4-diol. Reaction R09737 (ubiE), as in step 7 of reaction sequence 6.
8. 5-Methoxy-2-methyl-3-(all-trans-polyprenyl)benzene-1,4-diol => 3-Demethylubiquinol. 5-Methoxy-2-methyl-3-(all-trans-polyprenyl)benzene-1,4-diol + Prephenate + Acceptor <=> 3-Demethylubiquinol + Phenylpyruvate + CO2 + Reduced acceptor (R13441, EC 1.97.1.15). Catalysed by 2-(all-trans-polyprenyl)phenol 6-hydroxylase (prephenate) UbiU: yhbU; 2-(all-trans-polyprenyl)phenol 6-hydroxylase (prephenate) UbiV: yhbV.
9. 3-Demethylubiquinol => Ubiquinol. Reaction R12657 (ubiG), as in step 9 of reaction sequence 6.

Reaction sequence 11:
1. L-Aspartate => Iminoaspartate. L-Aspartate + Oxygen <=> Iminoaspartate + Hydrogen peroxide (R00481, EC 1.4.3.16). Catalysed by L-aspartate oxidase: nadB (EBL_c09890). Alternatively: L-Aspartate + NAD+ <=> Iminoaspartate + NADH + H+ (R07410, EC 1.4.1.21). Catalysed by aspartate dehydrogenase: EBL_c05930. Alternatively: L-Aspartate + NADP+ <=> Iminoaspartate + NADPH + H+ (R07407, EC 1.4.1.21). Catalysed by aspartate dehydrogenase: EBL_c05930.

The pathway described above: Biosynthesis of cofactors - Shimwellia blattae
KEGG pathway ebt01240
Class: Pathway map
